Glycine, serine and threonine metabolism - Sphingomonas sp. AAP5
KEGG pathway saap00260
Organism: Sphingomonas sp. AAP5 (Prokaryotes > Bacteria > Alphaproteobacteria > Sphingomonas)
The steps and any description are KEGG's general ones. This genome's genes are matched to them by orthology.
Class: Metabolism > Amino acid metabolism

## Threonine biosynthesis, aspartate => homoserine => threonine (module M00018, complete in this genome)
1. L-Aspartate => 4-Phospho-L-aspartate. ATP + L-Aspartate <=> ADP + 4-Phospho-L-aspartate (R00480, EC 2.7.2.4). Catalysed by aspartate kinase: E2E30_16945.
2. 4-Phospho-L-aspartate => L-Aspartate 4-semialdehyde. L-Aspartate 4-semialdehyde + Orthophosphate + NADP+ <=> 4-Phospho-L-aspartate + NADPH + H+ (R02291, EC 1.2.1.11). Catalysed by aspartate-semialdehyde dehydrogenase: E2E30_04045.
3. L-Aspartate 4-semialdehyde <=> L-Homoserine. L-Homoserine + NAD+ <=> L-Aspartate 4-semialdehyde + NADH + H+ (R01773, EC 1.1.1.3). Catalysed by homoserine dehydrogenase: E2E30_02945. Alternatively: L-Homoserine + NADP+ <=> L-Aspartate 4-semialdehyde + NADPH + H+ (R01775, EC 1.1.1.3). Catalysed by homoserine dehydrogenase: E2E30_02945.
4. L-Homoserine => O-Phospho-L-homoserine. ATP + L-Homoserine <=> ADP + O-Phospho-L-homoserine (R01771, EC 2.7.1.39). Catalysed by homoserine kinase type II: thrB (E2E30_10760).
5. O-Phospho-L-homoserine => L-Threonine. O-Phospho-L-homoserine + H2O <=> L-Threonine + Orthophosphate (R01466, EC 4.2.3.1). Catalysed by threonine synthase: E2E30_00970, E2E30_16625.

## Serine biosynthesis, glycerate-3P => serine (module M00020, complete in this genome)
1. 3-Phospho-D-glycerate <=> 3-Phosphonooxypyruvate. 3-Phospho-D-glycerate + NAD+ <=> 3-Phosphonooxypyruvate + NADH + H+ (R01513, EC 1.1.1.95). Catalysed by D-3-phosphoglycerate dehydrogenase / 2-oxoglutarate reductase: E2E30_00635.
2. 3-Phosphonooxypyruvate <=> O-Phospho-L-serine. O-Phospho-L-serine + 2-Oxoglutarate <=> 3-Phosphonooxypyruvate + L-Glutamate (R04173, EC 2.6.1.52). Catalysed by phosphoserine aminotransferase: E2E30_00640.
3. O-Phospho-L-serine => L-Serine. O-Phospho-L-serine + H2O <=> L-Serine + Orthophosphate (R00582, EC 3.1.3.3). Catalysed by phosphoserine phosphatase: serB (E2E30_07720).

## Glycine cleavage system (module M00621, complete in this genome)
1. Glycine + Lipoylprotein <=> [Protein]-S8-aminomethyldihydrolipoyllysine + CO2 (R03425, EC 1.4.4.2). Catalysed by glycine cleavage system P protein (glycine dehydrogenase) subunit 1: E2E30_10735; glycine cleavage system P protein (glycine dehydrogenase) subunit 2: E2E30_10730.
2. [Protein]-S8-aminomethyldihydrolipoyllysine + Tetrahydrofolate <=> Dihydrolipoylprotein + 5,10-Methylenetetrahydrofolate + Ammonia (R04125, EC 2.1.2.10). Catalysed by glycine cleavage system T protein (aminomethyltransferase): gcvT (E2E30_10745).
3. Dihydrolipoylprotein => Lipoylprotein. Dihydrolipoylprotein + NAD+ <=> Lipoylprotein + NADH + H+ (R03815, EC 1.8.1.4). Catalysed by dihydrolipoyl dehydrogenase: lpdA (E2E30_01215), lpdA (E2E30_06450).
4. From the substrate of step 2: Glycine + Tetrahydrofolate => Ammonia + 5,10-Methylenetetrahydrofolate. Glycine + Tetrahydrofolate + NAD+ <=> 5,10-Methylenetetrahydrofolate + Ammonia + CO2 + NADH + H+ (R01221, EC 1.4.1.27). Catalysed by glycine cleavage system P protein (glycine dehydrogenase) subunit 1: E2E30_10735; glycine cleavage system P protein (glycine dehydrogenase) subunit 2: E2E30_10730; dihydrolipoyl dehydrogenase: lpdA; glycine cleavage system T protein (aminomethyltransferase): gcvT; glycine cleavage system H protein: gcvH (E2E30_10740).

## Further reactions
- Glycine <=> L-Serine. 5,10-Methylenetetrahydrofolate + Glycine + H2O <=> Tetrahydrofolate + L-Serine (R00945, EC 2.1.2.1). Catalysed by glycine hydroxymethyltransferase: E2E30_15985.
- L-Serine => Pyruvate. L-Serine <=> Pyruvate + Ammonia (R00220, EC 4.3.1.19). Catalysed by threonine dehydratase: E2E30_03830, E2E30_10315.
- L-Threonine <=> Glycine. L-Threonine <=> Glycine + Acetaldehyde (R00751, EC 4.1.2.48). Catalysed by threonine aldolase: E2E30_15780.
- Aminoacetone => Methylglyoxal. Aminoacetone + H2O + Oxygen <=> Methylglyoxal + Ammonia + Hydrogen peroxide (R02529, EC 1.4.3.4). Catalysed by monoamine oxidase: E2E30_02070.
- Glycine => 5-Aminolevulinate. Succinyl-CoA + Glycine <=> 5-Aminolevulinate + CoA + CO2 (R00830, EC 2.3.1.37). Catalysed by 5-aminolevulinate synthase: hemA (E2E30_15940), hemA (E2E30_16310).
- Glycine <=> L-Allothreonine. L-Allothreonine <=> Glycine + Acetaldehyde (R06171, EC 4.1.2.48). Catalysed by threonine aldolase: E2E30_15780.
- L-Threonine => 2-Oxobutanoate. L-Threonine <=> 2-Oxobutanoate + Ammonia (R00996, EC 4.3.1.19). Catalysed by threonine dehydratase: E2E30_03830, E2E30_10315.
- L-Serine => Phosphatidylserine. CDP-diacylglycerol + L-Serine <=> CMP + Phosphatidylserine (R01800, EC 2.7.8.8). Catalysed by CDP-diacylglycerol---serine O-phosphatidyltransferase: E2E30_07000.
- L-Serine => L-Tryptophan. L-Serine + Indoleglycerol phosphate <=> L-Tryptophan + D-Glyceraldehyde 3-phosphate + H2O (R02722, EC 4.2.1.20). Catalysed by tryptophan synthase alpha chain: E2E30_08380; tryptophan synthase beta chain: trpB (E2E30_08375).
- 2-Phospho-D-glycerate <=> 3-Phospho-D-glycerate (R01518, EC 5.4.2.11). Catalysed by 2,3-bisphosphoglycerate-dependent phosphoglycerate mutase: gpmA (E2E30_14035).

## Modules complete in this genome
- Serine biosynthesis, glycerate-3P => serine (M00020)
- Threonine biosynthesis, aspartate => homoserine => threonine (M00018)
- Glycine cleavage system (M00621)
